1950683.0 (lanl/friendlyNets): Starch and sucrose metabolism
Organism: Bacteroidales bacterium UBA6360
10 reactions and 17 genes.
The model file names no subsystems; reactions are grouped by the subsystem or pathway that their identifiers have in BiGG, VMH, KEGG or MetaCyc, so a group may be only a fragment of its pathway.

1. Trehalose-6-phosphate phosphohydrolase (rxn02004_c0), EC 3.1.3.12
   Trehalose 6-phosphate + H2O -> Phosphate + TRHL  (cytosol)
   Genes: MDA3824172.1

2. alpha,alpha-Trehalose:orthophosphate beta-D-glucosyltransferase (rxn01966_c0), EC 2.4.1.64
   TRHL + Phosphate <-> beta-D-Glucose 1-phosphate + D-Glucose  (cytosol)
   Genes: MDA3823898.1

3. Amylomaltase (maltotetraose) (rxn08127_c0), EC 2.4.1.25, 2.4.1.8, 3.2.1.20
   Maltose + Maltotetraose <-> D-Glucose + Maltopentaose  (cytosol)
   Genes: MDA3824108.1

4. Maltose:phosphate 1-beta-D-glucosyltransferase (rxn01132_c0), EC 2.4.1.8
   Phosphate + Maltose <-> D-Glucose + beta-D-Glucose 1-phosphate  (cytosol)
   Genes: MDA3823898.1 or MDA3824313.1 or MDA3822625.1 or MDA3823230.1

5. Amylomaltase (maltopentaose) (rxn08128_c0), EC 2.4.1.25, 2.4.1.8, 3.2.1.20
   Maltose + Maltopentaose <-> Maltohexaose + D-Glucose  (cytosol)
   Genes: MDA3824108.1

6. Amylomaltase (maltotriose) (rxn08126_c0), EC 2.4.1.25, 2.4.1.8, 3.2.1.20
   Amylotriose + Maltose <-> D-Glucose + Maltotetraose  (cytosol)
   Genes: MDA3824108.1

7. Maltodextrin glucosidase (maltotriose) (rxn05746_c0), EC 2.4.1.8, 3.2.1.20
   H2O + Amylotriose <-> D-Glucose + Maltose  (cytosol)
   Genes: MDA3822001.1 or MDA3824023.1 or MDA3821205.1

8. cellobiose:phosphate alpha-D-glucosyltransferase (rxn00698_c0), EC 2.4.1.20
   Phosphate + CELB <-> D-Glucose + Glucose-1-phosphate  (cytosol)
   Genes: MDA3823926.1

9. maltose glucohydrolase (rxn00022_c0), EC 3.2.1.20
   Maltose + H2O -> 2 D-Glucose  (cytosol)
   Genes: MDA3824070.1 or MDA3822001.1 or MDA3824023.1 or MDA3821205.1

10. cellobiose glucohydrolase (rxn00222_c0), EC 3.2.1.21, 3.2.1.74
   CELB + H2O -> 2 D-Glucose  (cytosol)
   Genes: MDA3821091.1 or MDA3822967.1 or MDA3822707.1 or MDA3821273.1 or MDA3823423.1 or MDA3822194.1